Ubiquinone and other terpenoid-quinone biosynthesis in Acinetobacter junii SH205
Subsystem of AGORA2 Acinetobacter junii SH205, a genome-scale metabolic model of Acinetobacter junii SH205, version 2.01. It holds 9 reactions and 8 genes.

1. S-adenosylmethione:2-demthylmenaquinone methyltransferase (menaquinone 8)
   2-Demethylmenaquinone 8 + S-Adenosyl-L-methionine <-> S-Adenosyl-L-homocysteine + proton + Menaquinone 8  (cytosol)
   Genes: 575587.3.2407.peg
   MetaNetX MNXR68360

2. 3-demethylubiquinone-9 3-o-methyltransferase, EC 2.1.1.64
   S-Adenosyl-L-methionine + 2-Octaprenyl-3-methyl-5-hydroxy-6-methoxy-1,4-benzoquinone <-> S-Adenosyl-L-homocysteine + Ubiquinone-8  (cytosol)
   Genes: 575587.3.2844_11.peg or 575587.3.2844_11.peg
   MetaNetX MNXR85363

3. 2-heptaprenyl-1,4-naphthoquinone methyltransferase (EC 2.1.1.163), EC 2.1.1.-
   S-Adenosyl-L-methionine + Demethylphylloquinone <-> S-Adenosyl-L-homocysteine + proton + phylloquinone  (cytosol)
   Genes: 575587.3.peg.2407 or 575587.3.peg.2407
   MetaNetX MNXR74897

4. Chorismate pyruvate lyase, EC 4.1.3.40
   chorismate -> 4-hydroxybenzoate + Pyruvate  (cytosol)
   Genes: 575587.3.375_1.peg
   MetaNetX MNXR1161

5. Hydroxybenzoate octaprenyltransferase, EC 2.5.1.39
   4-hydroxybenzoate + all-trans-Octaprenyl diphosphate -> 3-Octaprenyl-4-hydroxybenzoate + Diphosphate  (cytosol)
   Genes: 575587.3.376_4.peg
   MetaNetX MNXR55621

6. Octaprenyl-hydroxybenzoate decarboxylase, EC 4.1.1.-
   3-Octaprenyl-4-hydroxybenzoate + proton -> 2-Octaprenylphenol + Carbon dioxide  (cytosol)
   Genes: 575587.3.2410_7.peg
   MetaNetX MNXR3978

7. R04987, EC 1.14.13.-
   2-Octaprenylphenol + proton + Nicotinamide adenine dinucleotide phosphate - reduced + O2 -> 2-Octaprenyl-6-hydroxyphenol + Water + Nicotinamide adenine dinucleotide phosphate  (cytosol)
   Genes: 575587.3.338.peg
   MetaNetX MNXR15867

8. 2-octaprenyl-6-hydroxyphenol methylase, EC 2.1.1.222, 2.1.1.64
   2-Octaprenyl-6-hydroxyphenol + S-Adenosyl-L-methionine -> 2-Octaprenyl-6-methoxyphenol + S-Adenosyl-L-homocysteine + proton  (cytosol)
   Genes: 575587.3.2844_11.peg or 575587.3.2844_11.peg
   MetaNetX MNXR3953

9. 2-octaprenyl-6-methoxyphenol hydroxylase, EC 1.14.13.-
   2-Octaprenyl-6-methoxyphenol + O2 -> 2-Octaprenyl-6-methoxy-1,4-benzoquinone + Water  (cytosol)
   Genes: 575587.3.337.peg
   MetaNetX MNXR80794

Genes: 575587.3.337.peg, 575587.3.2407.peg, 575587.3.375_1.peg, 575587.3.2844_11.peg, 575587.3.376_4.peg, 575587.3.338.peg, 575587.3.2410_7.peg, 575587.3.peg.2407